A KEGG organism pathway
Organism: Halomonas sp. NyZ770 (Prokaryotes > Bacteria > other Gammaproteobacteria > Halomonas)
Derived from the reference map by orthology, which does not show that the pathway is active here.
Only part of this genome's gene assignments is listed here.

Reaction sequence 1:
1) L-Glutamate => N-Acetyl-L-glutamate. Acetyl-CoA + L-Glutamate <=> CoA + N-Acetyl-L-glutamate (R00259, EC 2.3.1.1). Catalysed by amino-acid N-acetyltransferase: argA (LG409_14290).
2) N-Acetyl-L-glutamate => N-Acetyl-L-glutamate 5-phosphate. ATP + N-Acetyl-L-glutamate <=> ADP + N-Acetyl-L-glutamate 5-phosphate (R02649, EC 2.7.2.8). Catalysed by acetylglutamate kinase: argB (LG409_15725).
3) N-Acetyl-L-glutamate 5-phosphate => N-Acetyl-L-glutamate 5-semialdehyde. N-Acetyl-L-glutamate 5-semialdehyde + Orthophosphate + NADP+ <=> N-Acetyl-L-glutamate 5-phosphate + NADPH + H+ (R03443, EC 1.2.1.38). Catalysed by N-acetyl-gamma-glutamyl-phosphate reductase: argC (LG409_18525).
4) N-Acetyl-L-glutamate 5-semialdehyde => N-Acetylornithine. N-Acetylornithine + 2-Oxoglutarate <=> N-Acetyl-L-glutamate 5-semialdehyde + L-Glutamate (R02283, EC 2.6.1.11). Catalysed by acetylornithine/N-succinyldiaminopimelate aminotransferase: LG409_04760.
5) N-Acetylornithine => L-Ornithine. N-Acetylornithine + H2O <=> Acetate + L-Ornithine (R00669, EC 3.5.1.16). Catalysed by acetylornithine deacetylase: argE (LG409_01375).

Reaction sequence 2 (genes listed for only part of it):
1) L-Glutamate => N-Acetyl-L-glutamate. Reaction R00259 (argA), as in step 1 of reaction sequence 1.
2) N-Acetyl-L-glutamate => N-Acetyl-L-glutamate 5-phosphate. Reaction R02649 (argB), as in step 2 of reaction sequence 1.
3) N-Acetyl-L-glutamate 5-phosphate => N-Acetyl-L-glutamate 5-semialdehyde. Reaction R03443 (argC), as in step 3 of reaction sequence 1.
4) N-Acetyl-L-glutamate 5-semialdehyde => N-Acetylornithine. Reaction R02283 (LG409_04760), as in step 4 of reaction sequence 1.
5) N-Acetylornithine + Carbamoyl phosphate => N-Acetyl-L-citrulline. Reaction R07245.
6) N-Acetyl-L-citrulline => L-Citrulline. N-Acetyl-L-citrulline + H2O <=> Acetate + L-Citrulline (R09107, EC 3.5.1.16). Catalysed by acetylornithine deacetylase: argE.
7) L-Citrulline + L-Aspartate => N-(L-Arginino)succinate. Reaction R01954.
8) N-(L-Arginino)succinate => L-Arginine + Fumarate. N-(L-Arginino)succinate <=> Fumarate + L-Arginine (R01086, EC 4.3.2.1). Catalysed by argininosuccinate lyase: argH (LG409_17970).

Reaction sequence 3 (genes listed for only part of it):
1) Ammonia => L-Glutamine. ATP + L-Glutamate + Ammonia <=> ADP + Orthophosphate + L-Glutamine (R00253, EC 6.3.1.2). Catalysed by glutamine synthetase: glnA (LG409_01280).
2) L-Glutamine => Carbamoyl phosphate. 2 ATP + L-Glutamine + HCO3- + H2O <=> 2 ADP + Orthophosphate + L-Glutamate + Carbamoyl phosphate (R00575, EC 6.3.5.5). Catalysed by carbamoyl-phosphate synthase large subunit: carB (LG409_01705); carbamoyl-phosphate synthase small subunit: carA (LG409_01700).
3) Carbamoyl phosphate => L-Citrulline. Carbamoyl phosphate + L-Ornithine <=> Orthophosphate + L-Citrulline (R01398, EC 2.1.3.3). Catalysed by ornithine carbamoyltransferase: argF (LG409_11350).
4) L-Citrulline => N-(L-Arginino)succinate. Reaction R01954.
5) N-(L-Arginino)succinate => L-Arginine. Reaction R01086 (argH), as in step 8 of reaction sequence 2.
6) L-Arginine => CO2 + Ammonia. Reaction R13308.

Further reactions:
L-Glutamate <=> Ammonia. L-Glutamate + NAD+ + H2O <=> 2-Oxoglutarate + Ammonia + NADH + H+ (R00243, EC 1.4.1.2). Catalysed by glutamate dehydrogenase: LG409_12625.
L-Glutamine => Ammonia. L-Glutamine + H2O <=> L-Glutamate + Ammonia (R00256, EC 6.3.5.5). Catalysed by carbamoyl-phosphate synthase large subunit: carB; carbamoyl-phosphate synthase small subunit: carA.
Urea-1-carboxylate => CO2. Urea-1-carboxylate + H2O <=> 2 CO2 + 2 Ammonia (R00005, EC 3.5.1.54). Catalysed by allophanate hydrolase: atzF (LG409_06630).
Urea => Ammonia + HCO3-. Urea + 2 H2O <=> HCO3- + 2 Ammonia (R13420, EC 3.5.1.5). Catalysed by urease subunit alpha: ureC (LG409_17350); urease subunit gamma: ureA (LG409_17360).

This pathway is Arginine biosynthesis - Halomonas sp. NyZ770.
KEGG pathway hany00220
Class: Metabolism > Amino acid metabolism

Modules complete in this genome:
Ornithine biosynthesis, glutamate => ornithine (M00028)
